Mada106 (Talon-Jost/SynCom): 2-amino-3-carboxymuconate semialdehyde degradation to glutaryl-CoA
Organism: an organism or community that the file does not name
3 reactions and 6 genes.

reaction | equation | compartment | EC | gene rule | PMID
rxn03003_c0: 2-Amino-3-carboxymuconate semialdehyde carboxy-lyase | 2 H+ + 2-Amino-3-carboxymuconate semialdehyde => CO2 + 2-Aminomuconate semialdehyde | cytosol | 4.1.1.45 | gnl_DSMZ_unitig_0_quiver_consensus_1115209_1114400 | -
rxn02744_c0: 2-Aminomuconate semialdehyde:NAD+ 6-oxidoreductase | H2O + NAD + 2-Aminomuconate semialdehyde <=> 3 H+ + NADH + o-Aminomuconate | cytosol | 1.2.1.32 | gnl_DSMZ_unitig_0_quiver_consensus_1021363_1022832 or gnl_DSMZ_unitig_0_quiver_consensus_1032989_1034404 or gnl_DSMZ_unitig_0_quiver_consensus_1567961_1566486 or gnl_DSMZ_unitig_0_quiver_consensus_2879809_2881311 or gnl_DSMZ_unitig_0_quiver_consensus_3071914_3070475 | -
rxn03654_c0: 2-hydroxy-5-methyl-cis,cis-muconic semialdehyde:NAD+ 6-oxidoreductase | H2O + NAD + 2-Hydroxy-5-methyl-cis,cis-muconic semialdehyde <=> 2 H+ + NADH + 2-Hydroxy-5-methyl-cis,cis-muconate | cytosol | 1.2.1.32 | gnl_DSMZ_unitig_0_quiver_consensus_1021363_1022832 or gnl_DSMZ_unitig_0_quiver_consensus_1032989_1034404 or gnl_DSMZ_unitig_0_quiver_consensus_1567961_1566486 or gnl_DSMZ_unitig_0_quiver_consensus_2879809_2881311 or gnl_DSMZ_unitig_0_quiver_consensus_3071914_3070475 | -

Genes: gnl_DSMZ_unitig_0_quiver_consensus_1021363_1022832, gnl_DSMZ_unitig_0_quiver_consensus_1032989_1034404, gnl_DSMZ_unitig_0_quiver_consensus_1567961_1566486, gnl_DSMZ_unitig_0_quiver_consensus_2879809_2881311, gnl_DSMZ_unitig_0_quiver_consensus_3071914_3070475, gnl_DSMZ_unitig_0_quiver_consensus_1115209_1114400